One subsystem of GCA_025147485.1 (dienerlab/2026_strain_course), a genome-scale metabolic model of an organism or community that the file does not name: 6 reactions and 6 genes.

1. D-mannonate hydro-lyase, EC 4.2.1.8
   D-Mannonate -> H2O + 2-keto-3-deoxygluconate  (cytosol)
   Genes: CP102263_1_1080 or CP102263_1_3434 or CP102263_1_86

2. ATP:2-dehydro-3-deoxy-D-gluconate 6-phosphotransferase, EC 2.7.1.178, 2.7.1.45
   ATP + 2-keto-3-deoxygluconate -> H+ + ADP + 2-Keto-3-deoxy-6-phosphogluconate  (cytosol)
   Genes: CP102263_1_3173

3. 2-dehydro-3-deoxy-D-gluconate-6-phosphate D-glyceraldehyde-3-phosphate-lyase, EC 4.1.2.55, 4.1.2.14
   2-Keto-3-deoxy-6-phosphogluconate <-> Pyruvate + Glyceraldehyde3-phosphate  (cytosol)

4. 2-dehydro-3-deoxy-D-galactonate-6-phosphate D-glyceraldehyde-3-phosphate-lyase (pyruvate-forming), EC 4.1.2.55, 4.1.2.14
   2-Dehydro-3-deoxy-D-galactonate 6-phosphate <-> Pyruvate + Glyceraldehyde3-phosphate  (cytosol)

5. D-4-Hydroxy-2-oxoglutarate glyoxylate-lyase, EC 4.1.1.112
   (2R)-2-hydroxy-4-oxopentanedioate <-> Pyruvate + Glyoxalate  (cytosol)
   Genes: CP102263_1_1968 or CP102263_1_2145

6. ATP:2-dehydro-3-deoxy-D-gluconate 6-phosphotransferase, EC 2.7.1.178, 2.7.1.45
   ATP + 2-keto-3-deoxygluconate -> H+ + ADP + 2-Dehydro-3-deoxy-D-galactonate 6-phosphate  (cytosol)
   Genes: CP102263_1_3173

Subsystem: D-fructuronate degradation